D-Glutamine and D-glutamate metabolism in Blochmannia endosymbiont of Camponotus (Colobopsis) obliquus
Subsystem of KBase model GCF_000973545.1, a genome-scale metabolic model of Blochmannia endosymbiont of Camponotus (Colobopsis) obliquus. It holds 3 reactions and 3 genes.
The model file names no subsystems; reactions are grouped by the subsystem or pathway that their identifiers have in BiGG, VMH, KEGG or MetaCyc, so a group may be only a fragment of its pathway.

1. UDP-N-acetylmuramate:L-alanine ligase (ADP-forming), EC 6.3.2.8
   ATP + L-Alanine + UDP-MurNAc -> ADP + Phosphate + H+ + UDP-N-acetylmuramoyl-L-alanine  (cytosol)
   Genes: BOBLI757_RS00705

2. UDP-N-acetylmuramoyl-L-alanine:D-glutamate ligase(ADP-forming), EC 6.3.2.9
   ATP + D-Glutamate + UDP-N-acetylmuramoyl-L-alanine -> ADP + Phosphate + H+ + UDP-N-acetylmuramoyl-L-alanyl-D-glutamate  (cytosol)
   Genes: BOBLI757_RS00690

3. glutamate racemase, EC 5.1.1.3
   L-Glutamate <-> D-Glutamate  (cytosol)
   Genes: BOBLI757_RS03005

Genes: BOBLI757_RS00705, BOBLI757_RS00690, BOBLI757_RS03005